. (ModelSEED/MicrobiomeNotebooks), a genome-scale metabolic model of Bacteroides thetaiotaomicron: subsystems with one or two reactions
The model file names no subsystems; reactions are grouped by the subsystem or pathway that their identifiers have in BiGG, VMH, KEGG or MetaCyc, so a group may be only a fragment of its pathway.

methylglyoxal degradation VI
1. (R)-Propane-1,2-diol:NAD+ oxidoreductase (rxn02209_c0), EC 1.1.1.77
   NAD + (R)-1,2-Propanediol ⇌ NADH + H+ + D-Lactaldehyde  (cytosol)
   Genes: DOAHDM_08485

superpathway of (Kdo)2-lipid A biosynthesis
1. D-arabinose-5-phosphate aldose-ketose-isomerase (rxn01117_c0), EC 5.3.1.13
   D-Arabinose5-phosphate ⇌ D-Ribulose5-phosphate  (cytosol)
   Genes: DOAHDM_06110

D-arabinose degradation II
1. D-arabinose aldose-ketose-isomerase (rxn01152_c0), EC 5.3.1.3
   D-Arabinose ⇌ D-Ribulose  (cytosol)
   Genes: DOAHDM_20465

Taurine and hypotaurine metabolism
1. ATP:acetate phosphotransferase (rxn00225_c0), EC 2.7.2.1, 2.7.2.15
   ATP + Acetate ⇌ ADP + Acetylphosphate  (cytosol)
   Genes: DOAHDM_08075
2. acetyl-CoA:phosphate acetyltransferase (rxn00173_c0), EC 2.3.1.8
   Phosphate + Acetyl-CoA ⇌ CoA + Acetylphosphate  (cytosol)
   Genes: DOAHDM_08070

2-deoxy-D-glucose 6-phosphate degradation
1. 2-deoxy-D-gluconate 3-dehydrogenase (rxn02842_c0), EC 1.1.1.125
   NAD + 2-Deoxy-D-gluconate ⇌ NADH + H+ + 3-Dehydro-2-deoxy-D-gluconate  (cytosol)
   Genes: DOAHDM_05720

Inositol phosphate metabolism
1. 1D-myo-Inositol 1-phosphate phosphohydrolase (rxn00881_c0), EC 3.1.3.25
   H2O + Inositol 1-phosphate → Phosphate + L-Inositol  (cytosol)
   Genes: DOAHDM_03450
2. 1D-myo-Inositol 4-phosphate phosphohydrolase (rxn00882_c0), EC 3.1.3.25
   H2O + Inositol 4-phosphate → Phosphate + L-Inositol  (cytosol)
   Genes: DOAHDM_03450

Steroid hormone biosynthesis
1. Estrone 3-sulfate sulfohydrolase (rxn02798_c0), EC 3.1.6.1, 3.1.6.2
   H2O + Estrone 3-sulfate ⇌ Sulfate + H+ + Estrone  (cytosol)
   Genes: DOAHDM_04800 or DOAHDM_04980 or DOAHDM_05020 or DOAHDM_05040 or DOAHDM_05045 or DOAHDM_05055 or DOAHDM_06240 or DOAHDM_07020 or DOAHDM_07025 or DOAHDM_07030 or DOAHDM_07035 or DOAHDM_12955 or DOAHDM_13230 or DOAHDM_17725 or DOAHDM_22185 or DOAHDM_22315 or DOAHDM_22325 or DOAHDM_22385 or DOAHDM_23850

L-lysine biosynthesis I
1. L-Aspartate-4-semialdehyde hydro-lyase (adding pyruvate and cyclizing) (rxn01644_c0), EC 4.2.1.52
   Pyruvate + L-Aspartate4-semialdehyde → 2 H2O + H+ + Dihydrodipicolinate  (cytosol)
   Genes: DOAHDM_18460

Carbon fixation in photosynthetic organisms
1. Sedoheptulose 1,7-bisphosphate D-glyceraldehyde-3-phosphate-lyase (rxn01334_c0), EC 4.1.2.-, 4.1.2.13
   Sedoheptulose 1,7-bisphosphate ⇌ Glycerone-phosphate + D-Erythrose4-phosphate  (cytosol)
   Genes: DOAHDM_22675 or DOAHDM_19605 or DOAHDM_22505
2. D-Fructose 6-phosphate:D-glyceraldehyde-3-phosphate glycolaldehyde transferase (rxn00785_c0), EC 2.2.1.1
   D-fructose-6-phosphate + Glyceraldehyde3-phosphate ⇌ D-Xylulose5-phosphate + D-Erythrose4-phosphate  (cytosol)
   Genes: DOAHDM_15580

Aminobenzoate degradation
1. Acylamide aminohydrolase (rxn03869_c0), EC 3.5.1.4
   H2O + Benzamide → NH3 + Benzoate  (cytosol)
   Genes: DOAHDM_18350
2. 4-Nitrophenyl phosphate phosphohydrolase (rxn02166_c0), EC 3.1.3.1, 3.1.3.2, 3.1.3.41
   H2O + 4-Nitrophenyl phosphate → Phosphate + PNP  (cytosol)
   Genes: DOAHDM_04620 or DOAHDM_08150 or DOAHDM_11575 or DOAHDM_13965

Lipoic acid metabolism
1. ATP:lipoate adenylyltransferase (rxn07584_c0), EC 2.7.7.63
   ATP + Lipoate → PPi + Lipoyl-AMP  (cytosol)
   Genes: DOAHDM_15400
2. ATP:lipoate adenylyltransferase (rxn15699_c0), EC 2.7.7.63
   ATP + (R)-Lipoic acid → PPi + Lipoyl-AMP  (cytosol)
   Genes: DOAHDM_15400

superoxide radicals degradation
1. Superoxide:superoxide oxidoreductase (rxn00206_c0), EC 1.15.1.1
   O2 + H2O2 → 2 H+ + 2 O2-  (cytosol)
   Genes: DOAHDM_17170 or DOAHDM_17170

rubber biosynthesis
1. Farnesyl diphosphate:Isopentenyl diphosphate farnesyl cistransferase (rxn03843_c0), EC 2.5.1.-
   Isopentenyldiphosphate + Farnesyldiphosphate → PPi + H+ + trans,trans,cis-Geranylgeranyl diphosphate  (cytosol)
   Genes: DOAHDM_08240

Sulfur metabolism
1. 3'-Phospho-5'-adenylyl sulfate 3'-phosphohydrolase (rxn00360_c0), EC 3.1.3.7
   H2O + 3-phosphoadenylylsulfate → Phosphate + APS  (cytosol)
   Genes: DOAHDM_15895
2. adenosine 3',5'-bisphosphate,sulfite:oxidized-thioredoxin oxidoreductase (3'-phosphoadenosine-5'-phosphosulfate -forming) (rxn05239_c0), EC 1.8.4.8
   3-phosphoadenylylsulfate + trdrd → Adenosine 3-5-bisphosphate + H+ + Sulfite + trdox  (cytosol)
   Genes: DOAHDM_00455 or DOAHDM_14440 or DOAHDM_14945 or DOAHDM_14950 or DOAHDM_17325 or DOAHDM_17960 or DOAHDM_21455 or DOAHDM_23830

Glutathione metabolism
1. L-cysteinylglycine dipeptidase (rxn00650_c0), EC 3.4.11.1, 3.4.11.2, 3.4.11.23
   H2O + Cys-Gly ⇌ Glycine + L-Cysteine  (cytosol)
   Genes: DOAHDM_00240 or DOAHDM_19865 or DOAHDM_23185 or DOAHDM_09930 or DOAHDM_22280
2. Glutathione:hydrogen-peroxide oxidoreductase (rxn00205_c0), EC 1.11.1.9
   H2O2 + 2 GSH → 2 H2O + Oxidized glutathione  (cytosol)
   Genes: DOAHDM_09540

heterolactic fermentation
1. rxn11040 (rxn11040_c0), EC 1.1.1.343, 1.1.1.44
   NAD + 6-Phospho-D-gluconate → NADH + CO2 + D-Ribulose5-phosphate  (cytosol)
   Genes: DOAHDM_20195

Tyrosine metabolism
1. 4-fumarylacetoacetate fumarylhydrolase (rxn00993_c0), EC 3.7.1.2
   H+ + Fumarate + Acetoacetate ⇌ H2O + Fumarylacetoacetate  (cytosol)
   Genes: DOAHDM_09105
2. L-tyrosine carboxy-lyase (tyramine-forming) (rxn00529_c0), EC 4.1.1.25, 4.1.1.28
   H+ + L-Tyrosine → Tyramine + CO2  (cytosol)

D-Alanine metabolism
1. alanine racemase (rxn00283_c0), EC 5.1.1.1
   L-Alanine ⇌ D-Alanine  (cytosol)
   Genes: DOAHDM_10220
2. D-AlanineD-Alanine ligase (ADP-forming) (rxn00851_c0), EC 6.3.2.4
   ATP + 2 D-Alanine → ADP + Phosphate + H+ + Ala-Ala  (cytosol)
   Genes: DOAHDM_08175

superpathway of methylglyoxal degradation
1. D-lactate dehydrogenase (rxn08783_c0), EC 1.1.-.-, 1.1.2.4, 1.1.5.-
   D-Lactate + Ubiquinone-8 → Pyruvate + Ubiquinol-8  (cytosol)
   Genes: DOAHDM_22050

aerobic respiration I (cytochrome c)
1. dihydronicotinamide adenine dinucleotide-coenzyme Q reductase (rxn08975_c0), EC 1.6.5.2, 1.6.5.3, 1.6.5.9
   NADH + H+ + Ubiquinone-8 → NAD + Ubiquinol-8  (cytosol)
   Genes: DOAHDM_21865
2. fumarate reductase complex (i.e. FRD, involved in anaerobic respiration, repressed in aerobic respiration) (rxn09272_c0), EC 1.3.5.1, 1.3.99.1
   Succinate + Ubiquinone-8 → Fumarate + Ubiquinol-8  (cytosol)
   Genes: DOAHDM_04785 and DOAHDM_04790 and DOAHDM_04790 and DOAHDM_04780 and DOAHDM_04785

vancomycin resistance I
1. D-Ala-D-Ala dipeptidase (rxn07466_c0), EC 3.4.13.22, 3.4.17.14
   H2O + Ala-Ala ⇌ 2 D-Alanine  (cytosol)
   Genes: DOAHDM_04540

acetoin degradation
1. acetyl-CoA:acetoin O-acetyltransferase (rxn09953_c0), EC 2.3.1.190
   NAD + CoA + ACTN ⇌ NADH + Acetyl-CoA + H+ + Acetaldehyde  (cytosol)
   Genes: DOAHDM_15410 and DOAHDM_15410

ophiobolin F biosynthesis
1. geranylgeranyl-diphosphate:isopentenyl-diphosphate transtransferase (rxn05287_c0), EC 2.5.1.81
   Isopentenyldiphosphate + Geranylgeranyl diphosphate → PPi + H+ + pendp  (cytosol)
   Genes: DOAHDM_05870

enterobacterial common antigen biosynthesis
1. UDP-N-acetyl-D-glucosamine:undecaprenyl-phosphate N-acetyl-D-glucosamine phosphotransferase (rxn08040_c0), EC 2.7.8.33
   UDP-N-acetylglucosamine + Undecaprenylphosphate ⇌ UMP + Undecaprenyl diphospho N-acetyl-glucosamine  (cytosol)
   Genes: DOAHDM_15820 or DOAHDM_03905 or DOAHDM_20840

phenylmercury acetate degradation
1. Hg:NADP+ oxidoreductase (rxn02021_c0), EC 1.16.1.1
   NADP + Hg ⇌ NADPH + H+ + Hg2+  (cytosol)
   Genes: DOAHDM_21890

L-methionine salvage from L-homocysteine
1. S-methylmethionine homocysteine transmethylase (rxn08703_c0), EC 2.1.1.10
   Homocysteine + S-Methyl-L-methionine ⇌ 2 L-Methionine + H+  (cytosol)
   Genes: DOAHDM_21220

pyruvate to cytochrome bo oxidase electron transfer
1. pyruvic (cytochrome b1) dehydrogenase (rxn09167_c0), EC 1.2.2.2, 1.2.5.1
   H2O + Pyruvate + Ubiquinone-8 → CO2 + Acetate + Ubiquinol-8  (cytosol)
   Genes: DOAHDM_23355 or DOAHDM_23365

long-chain fatty acid activation
1. acyl-coenzyme A ligase (rxn09449_c0), EC 6.2.1.3
   ATP + CoA + ocdca → PPi + AMP + H+ + strcoa  (cytosol)
   Genes: DOAHDM_00060 or DOAHDM_03345 or DOAHDM_07345 or DOAHDM_17360 or DOAHDM_20215
2. acyl-coenzyme A ligase (rxn05736_c0), EC 6.2.1.3
   ATP + CoA + Myristic acid → PPi + AMP + H+ + Myristoyl-CoA  (cytosol)
   Genes: DOAHDM_00060 or DOAHDM_03345 or DOAHDM_07345 or DOAHDM_17360 or DOAHDM_20215

Carbon fixation pathways in prokaryotes
1. Succinate:(acceptor) oxidoreductase (rxn00288_c0), EC 1.3.99.1
   FAD + Succinate + H+ → Fumarate + FADH2  (cytosol)
   Genes: DOAHDM_04785 and DOAHDM_04790

Glycerolipid metabolism
1. Glycerol:NAD+ oxidoreductase (rxn00763_c0), EC 1.1.1.-, 1.1.1.1, 1.1.1.21
   NAD + Glycerol ⇌ NADH + H+ + D-Glyceraldehyde  (cytosol)
   Genes: DOAHDM_16535
2. D-Glyceraldehyde:NAD+ oxidoreductase (rxn01286_c0), EC 1.2.1.3
   H2O + NAD + D-Glyceraldehyde → NADH + 2 H+ + Glycerate  (cytosol)
   Genes: DOAHDM_05425 or DOAHDM_05425

Styrene degradation
1. AMID5 (rxn03839_c0), EC 3.5.1.4
   H2O + Acrylamide → NH3 + Acrylate  (cytosol)
   Genes: DOAHDM_18350

superpathway of histidine, purine, and pyrimidine biosynthesis
1. (S)-dihydroorotate:quinone oxidoreductase (rxn08335_c0), EC 1.3.3.1, 1.3.5.2
   S-Dihydroorotate + Ubiquinone-8 → Orotate + Ubiquinol-8  (cytosol)
   Genes: DOAHDM_19115 or DOAHDM_18435

9-decynoate biosynthesis
1. acyl-[acyl-carrier-protein] synthetase  (n-C10:0) (rxn08021_c0), EC 6.2.1.20
   ATP + Decanoate + ACP → PPi + AMP + H+ + Decanoyl-ACP  (cytosol)
   Genes: DOAHDM_06370

muropeptide degradation
1. L-alanyl-gamma-glutamate epimerase (rxn08100_c0), EC 5.1.1.-, 5.1.1.20
   L-alanine-D-glutamate ⇌ L-alanine-L-glutamate  (cytosol)
   Genes: DOAHDM_20690

sedoheptulose bisphosphate bypass
1. ATP:Sedoheptulose 7-phosphate 1-phosphotransferase (rxn01343_c0), EC 2.7.1.11
   ATP + Sedoheptulose7-phosphate → ADP + H+ + Sedoheptulose 1,7-bisphosphate  (cytosol)
   Genes: DOAHDM_06355 or DOAHDM_19585 or DOAHDM_24615

superpathway of purine nucleotides de novo biosynthesis II
1. glycinamide ribonucleotide transformylase (rxn04783_c0), EC 2.1.2.-
   ATP + Formate + GAR → ADP + Phosphate + H+ + N-Formyl-GAR  (cytosol)
   Genes: DOAHDM_17460

pentose phosphate pathway (oxidative branch) I
1. D-glucose-6-phosphate:NADP+ 1-oxidoreductase (rxn00604_c0), EC 1.1.1.363, 1.1.1.49
   NADP + D-glucose-6-phosphate → NADPH + H+ + 6-phospho-D-glucono-1-5-lactone  (cytosol)
   Genes: DOAHDM_20190

Sphingolipid metabolism
1. Palmitoyl-CoA:L-serine C-palmitoyltransferase (decarboxylating) (rxn00948_c0), EC 2.3.1.50
   L-Serine + H+ + Palmitoyl-CoA → CoA + CO2 + 3-Dehydrosphinganine  (cytosol)
   Genes: DOAHDM_18325

lactate biosynthesis (archaea)
1. RXN-8075 (rxn24594_c0)
   Glyceraldehyde3-phosphate → Phosphate + enolaldehyde  (cytosol)
   Genes: DOAHDM_09335

base-degraded thiamine salvage
1. 4-amino-5-aminomethyl-2-methylpyrimidine aminohydrolase (rxn16839_c0), EC 3.5.99.2
   NH3 + Toxopyrimidine → H2O + H+ + (4-amino-2-methylpyrimidin-5-yl)methanaminium  (cytosol)
   Genes: DOAHDM_05255

thiazole biosynthesis II (aerobic bacteria)
1. thiazole synthase (rxn27289_c0), EC 2.8.1.10
   1-deoxy-D-xylulose5-phosphate + Iminoglycine + C-terminal Gly-NH-CH(2)-C(O)SH residue → 2 H2O + H+ + (2R,5Z)-4-methyl-5-[2-(phosphonatooxy)ethylidene]-2,5-dihydro-1,3-thiazole-2-carboxylate + C-terminal Gly-Gly residue  (cytosol)
   Genes: DOAHDM_17150
2. ATP:[ThiS] adenylyltransferase (rxn25839_c0), EC 2.7.7.73, 2.7.7.M15
   ATP + C-terminal Gly-Gly residue → PPi + Adenylated-ThiS-Proteins  (cytosol)
   Genes: DOAHDM_17135

pyruvate fermentation to acetate and lactate I
1. pyruvate:NAD+ 2-oxidoreductase (CoA-acetylating) (rxn00154_c0), EC 1.2.1.-, 1.2.1.M10, 1.2.4.1
   NAD + CoA + Pyruvate → NADH + CO2 + Acetyl-CoA  (cytosol)
   Genes: DOAHDM_05475

superpathway of branched chain amino acid biosynthesis
1. (R)-2,3-Dihydroxy-3-methylbutanoate:NADP+ oxidoreductase (isomerizing) (rxn15466_c0), EC 1.1.1.86
   NADP + (2R)-2,3-dihydroxy-3-methylbutanoate ⇌ NADPH + H+ + (2S)-2-hydroxy-2-methyl-3-oxobutanoate  (cytosol)
   Genes: DOAHDM_13010 or DOAHDM_24680

ATP biosynthesis
1. F(1)-ATPase (rxn08173_c0), EC 3.6.3.14, 7.1.2.2
   ADP [cytosol] + Phosphate [cytosol] + 4 H+ [extracellular] ⇌ H2O [cytosol] + ATP [cytosol] + 3 H+ [cytosol]
   Genes: DOAHDM_20605 or DOAHDM_20580 or DOAHDM_20585 or DOAHDM_20610 or DOAHDM_20600 or DOAHDM_20595 or DOAHDM_20590

superpathway of fucose and rhamnose degradation
1. RXN0-5306 (rxn26307_c0), EC 5.1.3.-, 5.1.3.32
   alpha-L-Rhamnose ⇌ beta-L-Rhamnose  (cytosol)
   Genes: DOAHDM_07950 or DOAHDM_10625 or DOAHDM_20480
2. RXN0-5298 (rxn26305_c0), EC 5.1.3.-, 5.1.3.29
   6-deoxy-alpha-L-galactopyranose ⇌ 6-deoxy-beta-L-galactopyranose  (cytosol)
   Genes: DOAHDM_07950 or DOAHDM_20480

thiamine diphosphate biosynthesis I (E. coli)
1. thiamin phosphate synthase (rxn23043_c0), EC 2.5.1.3
   2 H+ + 4-Amino-2-methyl-5-diphosphomethylpyrimidine + (2R,5Z)-4-methyl-5-[2-(phosphonatooxy)ethylidene]-2,5-dihydro-1,3-thiazole-2-carboxylate → CO2 + PPi + Thiamine phosphate  (cytosol)
   Genes: DOAHDM_17155

biotin biosynthesis II
1. L-lysine:8-amino-7-oxononanoate aminotransferase (rxn40439_c0), EC 2.6.1.105
   L-Lysine + 8-Amino-7-oxononanoate ⇌ 7-8-Diaminononanoate + Allysine  (cytosol)
   Genes: DOAHDM_21385

thiazole biosynthesis I (facultative anaerobic bacteria)
1. [c0] (rxn42709_c0), EC 4.1.99.19
   NADPH + S-Adenosyl-L-methionine + L-Tyrosine → NADP + L-Methionine + p-Cresol + 5'-Deoxyadenosine + Iminoglycine  (cytosol)
   Genes: DOAHDM_17140

methylerythritol phosphate pathway I
1. [c0] (rxn43581_c0), EC 1.17.7.3
   H2O + 1-Hydroxy-2-methyl-2-butenyl 4-diphosphate + Oxidized-flavodoxins ⇌ 2 H+ + 2-C-methyl-D-erythritol2-4-cyclodiphosphate + Reduced-flavodoxins  (cytosol)
   Genes: DOAHDM_01925

UDP-N-acetyl-beta-L-fucosamine biosynthesis
1. UDP-2-acetamido-2,6-dideoxy-beta-L-talose 2-epimerase (rxn40418_c0), EC 5.1.3.28
   UDP-2-acetamido-2,6-dideoxy-beta-L-talose ⇌ UDP-2-acetamido-2,6-dideoxy-L-galactose(2-)  (cytosol)
   Genes: DOAHDM_15755

lipoate biosynthesis and incorporation III (Bacillus)
1. octanoyl:GcvH transferase (rxn23336_c0), EC 2.3.1.181
   Octanoyl-ACP + Gcv-H ⇌ H+ + ACP + N(6)-octanoyl-L-lysine residue  (cytosol)
   Genes: DOAHDM_19520

mycobacterial sulfolipid biosynthesis
1. [c0] (rxn43470_c0), EC 2.8.2.37
   3-phosphoadenylylsulfate + TRHL → Adenosine 3-5-bisphosphate + H+ + 2-O-sulfo-alpha,alpha-trehalose  (cytosol)
   Genes: DOAHDM_15920

Entner-Doudoroff pathway III (semi-phosphorylative)
1. RXN-3443 (rxn23850_c0), EC 1.2.1.3
   H2O + NAD + Glyceraldehyde3-phosphate → NADH + 2 H+ + 3-Phosphoglycerate  (cytosol)
   Genes: DOAHDM_05425

thioredoxin pathway
1. NADPH-thioredoxin reductase (rxn27318_c0), EC 1.8.1.9
   NADP + Red-Thioredoxin ⇌ NADPH + H+ + Ox-Thioredoxin  (cytosol)
   Genes: DOAHDM_11445

glycogen degradation I
1. maltodextrin phosphorylase (rxn26127_c0), EC 2.4.1.1
   Phosphate + Maltotetraose ⇌ Glucose-1-phosphate + Amylotriose  (cytosol)
   Genes: DOAHDM_19575 or DOAHDM_20570

thiazole component of thiamine diphosphate biosynthesis I
1. cysteine:[ThiI sulfur-carrier protein]-L-cysteine sulfurtransferase desulfurase (rxn45692_c0)
   L-Cysteine + Sulfur-Carrier-Proteins-ThiI → L-Alanine + C15812  (cytosol)
   Genes: DOAHDM_06620

archaetidylinositol biosynthesis
1. [c0] (rxn44994_c0), EC 2.7.8.39
   Inositol 3-phosphate + 5'-O-[({[(2S)-2,3-bis{[(3R,7R,11R)-3,7,11,15-tetramethylhexadecyl]oxy}propoxy]phosphinato}oxy)phosphinato]cytidine → CMP + H+ + (2S)-2,3-bis{[(3R,7R,11R)-3,7,11,15-tetramethylhexadecyl]oxy}propyl (1S,2R,3S,4S,5R,6R)-2,3,4,6-tetrahydroxy-5-(phosphonatooxy)cyclohexyl phosphate  (cytosol)
   Genes: DOAHDM_21795
2. [c0] (rxn47256_c0)
   H2O + (2S)-2,3-bis{[(3R,7R,11R)-3,7,11,15-tetramethylhexadecyl]oxy}propyl (1S,2R,3S,4S,5R,6R)-2,3,4,6-tetrahydroxy-5-(phosphonatooxy)cyclohexyl phosphate → Phosphate + 2,3-O-diphytanyl-sn-glycero-1-phospho-myo-inositol  (cytosol)
   Genes: DOAHDM_21795

tetrahydromethanopterin biosynthesis
1. [c0] (rxn46469_c0), EC 4.3.2.-
   4-(beta-D-ribofuranosyl)-N-succinylaminobenzene 5'-phosphate ⇌ Fumarate + (1S)-1-(4-aminophenyl)-1,4-anhydro-5-O-phosphonato-D-ribitol  (cytosol)
   Genes: DOAHDM_09045

phosphopantothenate biosynthesis III (archaebacteria)
1. [c0] (rxn46480_c0), EC 2.1.2.11
   H2O + 3-Methyl-2-oxobutanoate + 5,10-Methylenetetrahydromethanopterin ⇌ 2-Dehydropantoate + H4MPT  (cytosol)
   Genes: DOAHDM_17430

aminopropanol phosphate biosynthesis II
1. L-2-amino-3-oxobutanoate decarboxylation (spontaneous) (rxn02666_c0)
   H+ + L-2-Amino-acetoacetate → CO2 + Aminoacetone  (cytosol)

L-lysine degradation VII
1. RXN-8243 (rxn24718_c0)
   H2O2 + 2-Oxo-6-aminocaproate → H2O + CO2 + 5-Aminopentanoate  (cytosol)

coenzyme M biosynthesis I
1. sulfomethyl thiazolidine synthase (rxn10603_c0)
   Sulfoacetaldehyde + L-Cysteine → 2-(sulfomethyl)thiazolidine-4-carboxylic acid + H2O  (cytosol)
2. coenzyme M synthase (rxn10479_c0)
   sulfoethylcysteine + H2O → NH3 + Pyruvate + CoM  (cytosol)